# Cardiolipin Biosynthesis CL(16:1(9Z)/18:1(9Z)/20:3(11Z,14Z,17Z)/16:1(9Z)) (SMP0210114)

Organism: Homo sapiens
Category: Metabolite Pathway / Metabolic

## Description
Cardiolipin (CL) is an important component of the inner mitochondrial membrane where it constitutes about 20% of the total lipid composition. It is essential for the optimal function of numerous enzymes that are involved in mitochondrial energy metabolism (Wikipedia). Cardiolipin biosynthesis occurs mainly in the mitochondria, but there also exists an alternative synthesis route for CDP-diacylglycerol that takes place in the endoplasmic reticulum. This second route may supplement this pathway. All membrane-localized enzymes are coloured dark green in the image. First, dihydroxyacetone phosphate (or glycerone phosphate) from glycolysis is used by the cytosolic enzyme glycerol-3-phosphate dehydrogenase [NAD(+)] to synthesize sn-glycerol 3-phosphate. Second, the mitochondrial outer membrane enzyme glycerol-3-phosphate acyltransferase esterifies an acyl-group to the sn-1 position of sn-glycerol 3-phosphate to form 1-acyl-sn-glycerol 3-phosphate (lysophosphatidic acid or LPA). Third, the enzyme 1-acyl-sn-glycerol-3-phosphate acyltransferase converts LPA into phosphatidic acid (PA or 1,2-diacyl-sn-glycerol 3-phosphate) by esterifying an acyl-group to the sn-2 position of the glycerol backbone. PA is then transferred to the inner mitochondrial membrane to continue cardiolipin synthesis. Fourth, magnesium-dependent phosphatidate cytidylyltransferase catalyzes the conversion of PA into CDP-diacylglycerol. Fifth, CDP-diacylglycerol--glycerol-3-phosphate 3-phosphatidyltransferase synthesizes phosphatidylglycerophosphate (PGP). Sixth, phosphatidylglycerophosphatase and protein-tyrosine phosphatase dephosphorylates PGP to form phosphatidylglycerol (PG). Last, cardiolipin synthase catalyzes the synthesis of cardiolipin by transferring a phosphatidyl group from a second CDP-diacylglycerol to PG. It requires a divalent metal cation cofactor.

## Reactions among these elements
1. Dihydroxyacetone phosphate + NADH => Glycerol 3-phosphate + NAD; catalyst: Glycerol-3-phosphate dehydrogenase [NAD(+)], cytoplasmic (GPD1)
2. LysoPA(16:1(9Z)/0:0) + Oleoyl-CoA => PA(16:1(9Z)/18:1(9Z)) + Coenzyme A; catalyst: 1-Acyl-sn-glycerol-3-phosphate acyltransferase epsilon (AGPAT5)
3. Cytidine triphosphate + PA(16:1(9Z)/18:1(9Z)) => Pyrophosphate + CDP-DG(16:1(9Z)/18:1(9Z)); catalyst: Phosphatidate cytidylyltransferase 2 (CDS2)
4. CDP-DG(16:1(9Z)/18:1(9Z)) + Glycerol 3-phosphate => PGP(16:1(9Z)/18:1(9Z)) + Cytidine monophosphate; catalyst: CDP-diacylglycerol--glycerol-3-phosphate 3-phosphatidyltransferase, mitochondrial (PGS1)

## Proteins
Glycerol-3-phosphate dehydrogenase [NAD(+)], cytoplasmic (GPD1, P21695); 1-Acyl-sn-glycerol-3-phosphate acyltransferase epsilon (AGPAT5, Q9NUQ2); Phosphatidate cytidylyltransferase 2 (CDS2, O95674); CDP-diacylglycerol--glycerol-3-phosphate 3-phosphatidyltransferase, mitochondrial (PGS1, Q32NB8); Phosphatidylglycerophosphatase and protein-tyrosine phosphatase 1 (PTPMT1, Q8WUK0); Cardiolipin synthase (CRLS1, Q9UJA2)

## Metabolites
CDP-DG(16:1(9Z)/18:1(9Z)); Cytidine monophosphate; Cytidine triphosphate; Dihydroxyacetone phosphate; Glycerol 3-phosphate; LysoPA(16:1(9Z)/0:0); NAD; NADH; Oleoyl-CoA; PA(16:1(9Z)/18:1(9Z)); PG(16:0/16:0); PGP(16:1(9Z)/18:1(9Z))

## References
PMID 16678169, PMID 21173190, PMID 22409430, PMID 16460752, PMID 24549054, PMID 7772607, PMID 14702039, PMID 17974005